Taurine and hypotaurine metabolism in Escherichia coli 96 0109
Subsystem of AGORA2 Escherichia coli 96 0109, a genome-scale metabolic model of Escherichia coli 96 0109, version 2.01. It holds 3 reactions and 7 genes.

1. 3-Sulfoalanine Carboxy-Lyase (LCYSTCBOXL), EC 4.1.1.15, 4.1.1.29
   L-cysteate(1-) + H+ → CO2 + Taurine  (cytosol)
   Genes: WP_001295380.1 or WP_000978640.1
   Rhea 25224; KEGG R01682; MetaNetX MNXR101032

2. L-arginine:taurine amidinotransferase (TAUAT)
   L-arginine + Taurine ⇌ Ornithine + Taurocyamine  (cytosol)
   Genes: BE05_RS18205 or BE05_RS26505 or BE05_RS28930 or BE05_RS05835

3. Hypotaurine:NAD+ Oxidoreductase (r0381)
   H2O + Hypotaurine + NAD+ ⇌ H+ + NADH + Taurine  (cytosol)
   Genes: WP_000160811.1
   MetaNetX MNXR105333